E. coli iJR904 (bioasp/meneco-pp): Glycerophospholipid metabolism (part 2 of 2)
Organism: an organism or community that the file does not name
235 reactions.
The model file names no subsystems; reactions are grouped by the subsystem or pathway that their identifiers have in BiGG, VMH, KEGG or MetaCyc, so a group may be only a fragment of its pathway.

- H2O + 1,2-dihexadec-9-enoyl-sn-glycerol 3-phosphate -> Phosphate + 1,2-Diacyl-sn-glycerol (dihexadec-9-enoyl, n-C16:1) in the periplasm. Phosphatidate phosphatase (periplasmic, n-C16:1), no gene assigned.
- H2O + 1,2-dihexadec-9-enoyl-sn-glycerol 3-phosphate -> Hexadecenoate (n-C16:1) + 2-hexadec-9-enoyl-sn-glycerol 3-phosphate in the periplasm. Phospholipase A1 (phosphatidate, n-C16:1) (periplasm), no gene assigned.
- H2O + 1,2-dihexadec-9-enoyl-sn-glycerol 3-phosphate -> 1-hexadec-9-enoyl-sn-glycerol 3-phosphate + Hexadecenoate (n-C16:1) + H+ in the periplasm. Phospholipase A2 (phosphatidate, n-C16:1) (periplasm), no gene assigned.
- 1-hexadec-9-enoyl-sn-glycerol 3-phosphate + H2O -> Glycerol 3-phosphate + Hexadecenoate (n-C16:1) + H+ in the periplasm. Lysophospholipase L1 (2-acylglycerophosphotidate, n-C16:1) (periplasm), no gene assigned.
- H2O + Phosphatidylglycerol (dihexadec-9-enoyl, n-C16:1) -> 2-Acyl-sn-glycero-3-phosphoglycerol (n-C16:1) + Hexadecenoate (n-C16:1) + H+ in the periplasm. Phospholipase A1 (phosphatidylglycerol, n-C16:1) (periplasm), no gene assigned.
- H2O + Phosphatidylglycerol (dihexadec-9-enoyl, n-C16:1) -> 1-Acyl-sn-glycero-3-phosphoglycerol (n-C16:1) + Hexadecenoate (n-C16:1) + H+ in the periplasm. Phospholipase A2 (phosphatidylglycerol, n-C16:1) (periplasm), no gene assigned.
- 1-Acyl-sn-glycero-3-phosphoglycerol (n-C16:1) + H2O -> Hexadecenoate (n-C16:1) + H+ + Glycerophosphoglycerol in the periplasm. Lysophospholipase L1 (2-acylglycerophosphoglycerol, n-C16:1) (periplasm), no gene assigned.
- Glycerophosphoglycerol + H2O -> Glycerol 3-phosphate + Glycerol + H+ in the periplasm. Glycerophosphodiester phosphodiesterase (Glycerophosphoglycerol) (EC 3.1.4.46), no gene assigned.
- 2 Phosphatidylglycerol (didodecanoyl, n-C12:0) <-> Glycerol + Cardiolipin (tetradodecanoyl, n-C12:0) in the periplasm. Cardiolipin synthase (periplasmic, n-C12:0), no gene assigned.
- Cardiolipin (tetradodecanoyl, n-C12:0) + H2O -> Phosphatidylglycerol (didodecanoyl, n-C12:0) + 1,2-didodecanoyl-sn-glycerol 3-phosphate + H+ in the periplasm. Cardiolipin hydrolase (periplasm, n-C12:0), no gene assigned.
- H2O + 1,2-didodecanoyl-sn-glycerol 3-phosphate -> 1,2-Diacyl-sn-glycerol (didodecanoyl, n-C12:0) + Phosphate in the periplasm. Phosphatidate phosphatase (periplasmic, n-C12:0), no gene assigned.
- H2O + 1,2-didodecanoyl-sn-glycerol 3-phosphate -> Dodecanoate (n-C12:0) + 2-dodecanoyl-sn-glycerol 3-phosphate in the periplasm. Phospholipase A1 (phosphatidate, n-C12:0) (periplasm) (EC 3.1.1.32), no gene assigned.
- H2O + 1,2-didodecanoyl-sn-glycerol 3-phosphate -> Dodecanoate (n-C12:0) + 1-dodecanoyl-sn-glycerol 3-phosphate + H+ in the periplasm. Phospholipase A2 (phosphatidate, n-C12:0) (periplasm) (EC 3.1.1.4), no gene assigned.
- 1-dodecanoyl-sn-glycerol 3-phosphate + H2O -> Glycerol 3-phosphate + Dodecanoate (n-C12:0) + H+ in the periplasm. Lysophospholipase L1 (2-acylglycerophosphotidate, n-C12:0) (periplasm) (EC 3.1.1.5), no gene assigned.
- H2O + Phosphatidylglycerol (didodecanoyl, n-C12:0) -> Dodecanoate (n-C12:0) + H+ + 2-Acyl-sn-glycero-3-phosphoglycerol (n-C12:0) in the periplasm. Phospholipase A1 (phosphatidylglycerol, n-C12:0) (periplasm), no gene assigned.
- H2O + Phosphatidylglycerol (didodecanoyl, n-C12:0) -> 1-Acyl-sn-glycero-3-phosphoglycerol (n-C12:0) + Dodecanoate (n-C12:0) + H+ in the periplasm. Phospholipase A2 (phosphatidylglycerol, n-C12:0) (periplasm), no gene assigned.
- 1-Acyl-sn-glycero-3-phosphoglycerol (n-C12:0) + H2O -> Dodecanoate (n-C12:0) + H+ + Glycerophosphoglycerol in the periplasm. Lysophospholipase L1 (2-acylglycerophosphoglycerol, n-C12:0) (periplasm), no gene assigned.
- 2 Phosphatidylglycerol (ditetradecanoyl, n-C14:0) <-> Glycerol + Cardiolipin (tetratetradecanoyl, n-C14:0) in the periplasm. Cardiolipin synthase (periplasmic, n-C14:0), no gene assigned.
- Cardiolipin (tetratetradecanoyl, n-C14:0) + H2O -> Phosphatidylglycerol (ditetradecanoyl, n-C14:0) + 1,2-ditetradecanoyl-sn-glycerol 3-phosphate + H+ in the periplasm. Cardiolipin hydrolase (periplasm, n-C14:0), no gene assigned.
- H2O + 1,2-ditetradecanoyl-sn-glycerol 3-phosphate -> 1,2-Diacyl-sn-glycerol (ditetradecanoyl, n-C14:0) + Phosphate in the periplasm. Phosphatidate phosphatase (periplasmic, n-C14:0), no gene assigned.
- H2O + 1,2-ditetradecanoyl-sn-glycerol 3-phosphate -> Tetradecanoate (n-C14:0) + 2-tetradecanoyl-sn-glycerol 3-phosphate in the periplasm. Phospholipase A1 (phosphatidate, n-C14:0) (periplasm) (EC 3.1.1.32), no gene assigned.
- H2O + 1,2-ditetradecanoyl-sn-glycerol 3-phosphate -> Tetradecanoate (n-C14:0) + 1-tetradecanoyl-sn-glycerol 3-phosphate + H+ in the periplasm. Phospholipase A2 (phosphatidate, n-C14:0) (periplasm) (EC 3.1.1.4), no gene assigned.
- 1-tetradecanoyl-sn-glycerol 3-phosphate + H2O -> Tetradecanoate (n-C14:0) + Glycerol 3-phosphate + H+ in the periplasm. Lysophospholipase L1 (2-acylglycerophosphotidate, n-C14:0) (periplasm) (EC 3.1.1.5), no gene assigned.
- H2O + Phosphatidylglycerol (ditetradecanoyl, n-C14:0) -> 2-Acyl-sn-glycero-3-phosphoglycerol (n-C14:0) + Tetradecanoate (n-C14:0) + H+ in the periplasm. Phospholipase A1 (phosphatidylglycerol, n-C14:0) (periplasm), no gene assigned.
- H2O + Phosphatidylglycerol (ditetradecanoyl, n-C14:0) -> Tetradecanoate (n-C14:0) + H+ + 1-Acyl-sn-glycero-3-phosphoglycerol (n-C14:0) in the periplasm. Phospholipase A2 (phosphatidylglycerol, n-C14:0) (periplasm), no gene assigned.
- 2 Phosphatidylglycerol (ditetradec-7-enoyl, n-C14:1) <-> Cardiolipin (tetratetradec-7-enoyl, n-C14:1) + Glycerol in the periplasm. Cardiolipin synthase (periplasmic, n-C14:1), no gene assigned.
- Cardiolipin (tetratetradec-7-enoyl, n-C14:1) + H2O -> Phosphatidylglycerol (ditetradec-7-enoyl, n-C14:1) + 1,2-ditetradec-7-enoyl-sn-glycerol 3-phosphate + H+ in the periplasm. Cardiolipin hydrolase (periplasm, n-C14:1), no gene assigned.
- H2O + 1,2-ditetradec-7-enoyl-sn-glycerol 3-phosphate -> Phosphate + 1,2-Diacyl-sn-glycerol (ditetradec-7-enoyl, n-C14:1) in the periplasm. Phosphatidate phosphatase (periplasmic, n-C14:1), no gene assigned.
- H2O + 1,2-ditetradec-7-enoyl-sn-glycerol 3-phosphate -> 2-tetradec-7-enoyl-sn-glycerol 3-phosphate + Tetradecenoate (n-C14:1) in the periplasm. Phospholipase A1 (phosphatidate, n-C14:1) (periplasm) (EC 3.1.1.32), no gene assigned.
- H2O + 1,2-ditetradec-7-enoyl-sn-glycerol 3-phosphate -> Tetradecenoate (n-C14:1) + 1-tetradec-7-enoyl-sn-glycerol 3-phosphate + H+ in the periplasm. Phospholipase A2 (phosphatidate, n-C14:1) (periplasm) (EC 3.1.1.4), no gene assigned.
- 1-tetradec-7-enoyl-sn-glycerol 3-phosphate + H2O -> Glycerol 3-phosphate + Tetradecenoate (n-C14:1) + H+ in the periplasm. Lysophospholipase L1 (2-acylglycerophosphotidate, n-C14:1) (periplasm) (EC 3.1.1.5), no gene assigned.
- H2O + Phosphatidylglycerol (ditetradec-7-enoyl, n-C14:1) -> 2-Acyl-sn-glycero-3-phosphoglycerol (n-C14:1) + Tetradecenoate (n-C14:1) + H+ in the periplasm. Phospholipase A1 (phosphatidylglycerol, n-C14:1) (periplasm), no gene assigned.
- H2O + Phosphatidylglycerol (ditetradec-7-enoyl, n-C14:1) -> 1-Acyl-sn-glycero-3-phosphoglycerol (n-C14:1) + Tetradecenoate (n-C14:1) + H+ in the periplasm. Phospholipase A2 (phosphatidylglycerol, n-C14:1) (periplasm), no gene assigned.
- 1-Acyl-sn-glycero-3-phosphoglycerol (n-C14:1) + H2O -> Tetradecenoate (n-C14:1) + H+ + Glycerophosphoglycerol in the periplasm. Lysophospholipase L1 (2-acylglycerophosphoglycerol, n-C14:1) (periplasm), no gene assigned.
- 2 Phosphatidylglycerol (dihexadecanoyl, n-C16:0) <-> Cardiolipin (tetrahexadecanoyl, n-C16:0) + Glycerol in the periplasm. Cardiolipin synthase (periplasmic, n-C16:0), no gene assigned.
- Cardiolipin (tetrahexadecanoyl, n-C16:0) + H2O -> Phosphatidylglycerol (dihexadecanoyl, n-C16:0) + 1,2-dihexadecanoyl-sn-glycerol 3-phosphate + H+ in the periplasm. Cardiolipin hydrolase (periplasm, n-C16:0), no gene assigned.
- H2O + 1,2-dihexadecanoyl-sn-glycerol 3-phosphate -> Phosphate + 1,2-Diacyl-sn-glycerol (dihexadecanoyl, n-C16:0) in the periplasm. Phosphatidate phosphatase (periplasmic, n-C16:0) (EC 3.1.3.4), no gene assigned.
- H2O + 1,2-dihexadecanoyl-sn-glycerol 3-phosphate -> 2-hexadecanoyl-sn-glycerol 3-phosphate + Hexadecanoate (n-C16:0) in the periplasm. Phospholipase A1 (phosphatidate, n-C16:0) (periplasm) (EC 3.1.1.32), no gene assigned.
- H2O + 1,2-dihexadecanoyl-sn-glycerol 3-phosphate -> 1-hexadecanoyl-sn-glycerol 3-phosphate + Hexadecanoate (n-C16:0) + H+ in the periplasm. Phospholipase A2 (phosphatidate, n-C16:0) (periplasm) (EC 3.1.1.4), no gene assigned.
- 1-hexadecanoyl-sn-glycerol 3-phosphate + H2O -> Hexadecanoate (n-C16:0) + Glycerol 3-phosphate + H+ in the periplasm. Lysophospholipase L1 (2-acylglycerophosphotidate, n-C16:0) (periplasm) (EC 3.1.1.5), no gene assigned.
- Applipoprotein + Phosphatidylglycerol (dihexadecanoyl, n-C16:0) -> Lipoprotein + 2-Acyl-sn-glycero-3-phosphoglycerol (n-C16:0) in the periplasm. Apolipoprotein N-acyltransferase (phosphatidylglycerol, periplasm), no gene assigned.
- H2O + Phosphatidylglycerol (dihexadecanoyl, n-C16:0) -> Hexadecanoate (n-C16:0) + 2-Acyl-sn-glycero-3-phosphoglycerol (n-C16:0) + H+ in the periplasm. Phospholipase A1 (phosphatidylglycerol, n-C16:0) (periplasm), no gene assigned.
- H2O + Phosphatidylglycerol (dihexadecanoyl, n-C16:0) -> Hexadecanoate (n-C16:0) + 1-Acyl-sn-glycero-3-phosphoglycerol (n-C16:0) + H+ in the periplasm. Phospholipase A2 (phosphatidylglycerol, n-C16:0) (periplasm), no gene assigned.
- 1-Acyl-sn-glycero-3-phosphoglycerol (n-C16:0) + H2O -> Hexadecanoate (n-C16:0) + H+ + Glycerophosphoglycerol in the periplasm. Lysophospholipase L1 (2-acylglycerophosphoglycerol, n-C16:0) (periplasm), no gene assigned.
- 2 Phosphatidylglycerol (dioctadecanoyl, n-C18:0) <-> Glycerol + Cardiolipin (tetraoctadecanoyl, n-C18:0) in the periplasm. Cardiolipin synthase (periplasmic, n-C18:0), no gene assigned.
- Cardiolipin (tetraoctadecanoyl, n-C18:0) + H2O -> Phosphatidylglycerol (dioctadecanoyl, n-C18:0) + 1,2-dioctadecanoyl-sn-glycerol 3-phosphate + H+ in the periplasm. Cardiolipin hydrolase (periplasm, n-C18:0), no gene assigned.
- H2O + 1,2-dioctadecanoyl-sn-glycerol 3-phosphate -> Phosphate + 1,2-Diacyl-sn-glycerol (dioctadecanoyl, n-C18:0) in the periplasm. Phosphatidate phosphatase (periplasmic, n-C18:0), no gene assigned.
- H2O + 1,2-dioctadecanoyl-sn-glycerol 3-phosphate -> 2-octadecanoyl-sn-glycerol 3-phosphate + Octadecanoate (n-C18:0) in the periplasm. Phospholipase A1 (phosphatidate, n-C18:0) (periplasm) (EC 3.1.1.32), no gene assigned.
- H2O + 1,2-dioctadecanoyl-sn-glycerol 3-phosphate -> 1-octadecanoyl-sn-glycerol 3-phosphate + Octadecanoate (n-C18:0) + H+ in the periplasm. Phospholipase A2 (phosphatidate, n-C18:0) (periplasm) (EC 3.1.1.4), no gene assigned.
- 1-octadecanoyl-sn-glycerol 3-phosphate + H2O -> Glycerol 3-phosphate + Octadecanoate (n-C18:0) + H+ in the periplasm. Lysophospholipase L1 (2-acylglycerophosphotidate, n-C18:0) (periplasm) (EC 3.1.1.5), no gene assigned.
- H2O + Phosphatidylglycerol (dioctadecanoyl, n-C18:0) -> 2-Acyl-sn-glycero-3-phosphoglycerol (n-C18:0) + Octadecanoate (n-C18:0) + H+ in the periplasm. Phospholipase A1 (phosphatidylglycerol, n-C18:0) (periplasm), no gene assigned.
- H2O + Phosphatidylglycerol (dioctadecanoyl, n-C18:0) -> 1-Acyl-sn-glycero-3-phosphoglycerol (n-C18:0) + Octadecanoate (n-C18:0) + H+ in the periplasm. Phospholipase A2 (phosphatidylglycerol, n-C18:0) (periplasm), no gene assigned.
- 1-Acyl-sn-glycero-3-phosphoglycerol (n-C18:0) + H2O -> Octadecanoate (n-C18:0) + H+ + Glycerophosphoglycerol in the periplasm. Lysophospholipase L1 (2-acylglycerophosphoglycerol, n-C18:0) (periplasm), no gene assigned.
- Cardiolipin (tetraoctadec-11-enoyl, n-C18:1) + H2O -> Phosphatidylglycerol (dioctadec-11-enoyl, n-C18:1) + 1,2-dioctadec-11-enoyl-sn-glycerol 3-phosphate + H+ in the periplasm. Cardiolipin hydrolase (periplasm, n-C18:1), no gene assigned.
- H2O + 1,2-dioctadec-11-enoyl-sn-glycerol 3-phosphate -> Phosphate + 1,2-Diacyl-sn-glycerol (dioctadec-11-enoyl, n-C18:1) in the periplasm. Phosphatidate phosphatase (periplasmic, n-C18:1), no gene assigned.
- H2O + 1,2-dioctadec-11-enoyl-sn-glycerol 3-phosphate -> Octadecenoate (n-C18:1) + 2-octadec-11-enoyl-sn-glycerol 3-phosphate in the periplasm. Phospholipase A1 (phosphatidate, n-C18:1) (periplasm), no gene assigned.
- H2O + 1,2-dioctadec-11-enoyl-sn-glycerol 3-phosphate -> Octadecenoate (n-C18:1) + 1-octadec-11-enoyl-sn-glycerol 3-phosphate + H+ in the periplasm. Phospholipase A2 (phosphatidate, n-C18:1) (periplasm), no gene assigned.
- 1-octadec-11-enoyl-sn-glycerol 3-phosphate + H2O -> Octadecenoate (n-C18:1) + Glycerol 3-phosphate + H+ in the periplasm. Lysophospholipase L1 (2-acylglycerophosphotidate, n-C18:1) (periplasm), no gene assigned.
- H2O + Phosphatidylglycerol (dioctadec-11-enoyl, n-C18:1) -> Octadecenoate (n-C18:1) + H+ + 2-Acyl-sn-glycero-3-phosphoglycerol (n-C18:1) in the periplasm. Phospholipase A1 (phosphatidylglycerol, n-C18:1) (periplasm), no gene assigned.
- H2O + Phosphatidylglycerol (dioctadec-11-enoyl, n-C18:1) -> Octadecenoate (n-C18:1) + H+ + 1-Acyl-sn-glycero-3-phosphoglycerol (n-C18:1) in the periplasm. Phospholipase A2 (phosphatidylglycerol, n-C18:1) (periplasm), no gene assigned.
- 1-Acyl-sn-glycero-3-phosphoglycerol (n-C18:1) + H2O -> Octadecenoate (n-C18:1) + H+ + Glycerophosphoglycerol in the periplasm. Lysophospholipase L1 (2-acylglycerophosphoglycerol, n-C18:1) (periplasm), no gene assigned.
- 1,2-Diacyl-sn-glycerol (didodecanoyl, n-C12:0) + ATP C10H12N5O13P3 -> ADP C10H12N5O10P2 + H+ + 1,2-didodecanoyl-sn-glycerol 3-phosphate in the cytosol. Diacylglycerol kinase (n-C12:0), no gene assigned.
- Sn-Glycero-3-phosphocholine + H2O -> Choline C5H14NO + H+ + Glycerol 3-phosphate in the cytosol. Glycerophosphodiester phosphodiesterase (Glycerophosphocholine) (EC 3.1.4.2, 3.1.4.46), no gene assigned.
- Sn-Glycero-3-phosphocholine + H2O -> Glycerol 3-phosphate + Choline C5H14NO + H+ in the periplasm. Glycerophosphodiester phosphodiesterase (Glycerophosphocholine) (EC 3.1.4.2, 3.1.4.46), no gene assigned.
- Glycerophosphoserine + H2O -> H+ + ser-L + Glycerol 3-phosphate in the cytosol. Glycerophosphodiester phosphodiesterase (Glycerophosphoserine) (EC 3.1.4.46), no gene assigned.
- Glycerophosphoserine + H2O -> Glycerol 3-phosphate + ser-L + H+ in the periplasm. Glycerophosphodiester phosphodiesterase (Glycerophosphoserine) (EC 3.1.4.46), no gene assigned.
- Sn-Glycero-3-phospho-1-inositol + H2O -> H+ + Myo-Inositol + Glycerol 3-phosphate in the cytosol. Glycerophosphodiester phosphodiesterase (Glycerophosphoinositol) (EC 3.1.4.44), no gene assigned.
- Sn-Glycero-3-phospho-1-inositol + H2O -> Glycerol 3-phosphate + Myo-Inositol + H+ in the periplasm. Glycerophosphodiester phosphodiesterase (Glycerophosphoinositol) (EC 3.1.4.44), no gene assigned.
- 2-dodecanoyl-sn-glycerol 3-phosphate + H2O -> Dodecanoate (n-C12:0) + 2 H+ + Glycerol 3-phosphate in the cytosol. Lysophospholipase L2 (2-acylglycerophosphotidate, n-C12:0) (EC 3.1.1.5), no gene assigned.
- 2-tetradecanoyl-sn-glycerol 3-phosphate + H2O -> 2 H+ + Tetradecanoate (n-C14:0) + Glycerol 3-phosphate in the cytosol. Lysophospholipase L2 (2-acylglycerophosphotidate, n-C14:0) (EC 3.1.1.5), no gene assigned.
- 2-tetradec-7-enoyl-sn-glycerol 3-phosphate + H2O -> 2 H+ + Tetradecenoate (n-C14:1) + Glycerol 3-phosphate in the cytosol. Lysophospholipase L2 (2-acylglycerophosphotidate, n-C14:1) (EC 3.1.1.5), no gene assigned.
- 2-hexadecanoyl-sn-glycerol 3-phosphate + H2O -> 2 H+ + Hexadecanoate (n-C16:0) + Glycerol 3-phosphate in the cytosol. Lysophospholipase L2 (2-acylglycerophosphotidate, n-C16:0) (EC 3.1.1.5), no gene assigned.
- 2-hexadec-9-enoyl-sn-glycerol 3-phosphate + H2O -> 2 H+ + Hexadecenoate (n-C16:1) + Glycerol 3-phosphate in the cytosol. Lysophospholipase L2 (2-acylglycerophosphotidate, n-C16:1), no gene assigned.
- 2-octadecanoyl-sn-glycerol 3-phosphate + H2O -> 2 H+ + Octadecanoate (n-C18:0) + Glycerol 3-phosphate in the cytosol. Lysophospholipase L2 (2-acylglycerophosphotidate, n-C18:0) (EC 3.1.1.5), no gene assigned.
- 2-octadec-11-enoyl-sn-glycerol 3-phosphate + H2O -> 2 H+ + Octadecenoate (n-C18:1) + Glycerol 3-phosphate in the cytosol. Lysophospholipase L2 (2-acylglycerophosphotidate, n-C18:1), no gene assigned.
- 2-Acyl-sn-glycero-3-phosphoethanolamine (n-C12:0) + H2O -> Sn-Glycero-3-phosphoethanolamine + Dodecanoate (n-C12:0) + H+ in the cytosol. Lysophospholipase L2 (2-acylglycerophosphoethanolamine, n-C12:0), no gene assigned.
- 2-Acyl-sn-glycero-3-phosphoethanolamine (n-C14:0) + H2O -> Sn-Glycero-3-phosphoethanolamine + H+ + Tetradecanoate (n-C14:0) in the cytosol. Lysophospholipase L2 (2-acylglycerophosphoethanolamine, n-C14:0), no gene assigned.
- 2-Acyl-sn-glycero-3-phosphoethanolamine (n-C14:1) + H2O -> Sn-Glycero-3-phosphoethanolamine + H+ + Tetradecenoate (n-C14:1) in the cytosol. Lysophospholipase L2 (2-acylglycerophosphoethanolamine, n-C14:1), no gene assigned.
- 2-Acyl-sn-glycero-3-phosphoethanolamine (n-C16:0) + H2O -> Sn-Glycero-3-phosphoethanolamine + H+ + Hexadecanoate (n-C16:0) in the cytosol. Lysophospholipase L2 (2-acylglycerophosphoethanolamine, n-C16:0) (EC 3.1.1.5), no gene assigned.
- 2-Acyl-sn-glycero-3-phosphoethanolamine (n-C16:1) + H2O -> Sn-Glycero-3-phosphoethanolamine + H+ + Hexadecenoate (n-C16:1) in the cytosol. Lysophospholipase L2 (2-acylglycerophosphoethanolamine, n-C16:1), no gene assigned.
- 2-Acyl-sn-glycero-3-phosphoethanolamine (n-C18:0) + H2O -> Sn-Glycero-3-phosphoethanolamine + H+ + Octadecanoate (n-C18:0) in the cytosol. Lysophospholipase L2 (2-acylglycerophosphoethanolamine, n-C18:0) (EC 3.1.1.5), no gene assigned.
- 2-Acyl-sn-glycero-3-phosphoethanolamine (n-C18:1) + H2O -> Sn-Glycero-3-phosphoethanolamine + H+ + Octadecenoate (n-C18:1) in the cytosol. Lysophospholipase L2 (2-acylglycerophosphoethanolamine, n-C18:1), no gene assigned.
- 2-Acyl-sn-glycero-3-phosphoglycerol (n-C12:0) + H2O -> Dodecanoate (n-C12:0) + H+ + Glycerophosphoglycerol in the cytosol. Lysophospholipase L2 (2-acylglycerophosphoglycerol, n-C12:0), no gene assigned.
- 2-Acyl-sn-glycero-3-phosphoglycerol (n-C14:0) + H2O -> H+ + Glycerophosphoglycerol + Tetradecanoate (n-C14:0) in the cytosol. Lysophospholipase L2 (2-acylglycerophosphoglycerol, n-C14:0), no gene assigned.
- 2-Acyl-sn-glycero-3-phosphoglycerol (n-C14:1) + H2O -> H+ + Glycerophosphoglycerol + Tetradecenoate (n-C14:1) in the cytosol. Lysophospholipase L2 (2-acylglycerophosphoglycerol, n-C14:1), no gene assigned.
- 2-Acyl-sn-glycero-3-phosphoglycerol (n-C16:0) + H2O -> H+ + Glycerophosphoglycerol + Hexadecanoate (n-C16:0) in the cytosol. Lysophospholipase L2 (2-acylglycerophosphoglycerol, n-C16:0), no gene assigned.
- 2-Acyl-sn-glycero-3-phosphoglycerol (n-C16:1) + H2O -> H+ + Hexadecenoate (n-C16:1) + Glycerophosphoglycerol in the cytosol. Lysophospholipase L2 (2-acylglycerophosphoglycerol, n-C16:1), no gene assigned.
- 2-Acyl-sn-glycero-3-phosphoglycerol (n-C18:0) + H2O -> H+ + Octadecanoate (n-C18:0) + Glycerophosphoglycerol in the cytosol. Lysophospholipase L2 (2-acylglycerophosphoglycerol, n-C18:0), no gene assigned.
- 2-Acyl-sn-glycero-3-phosphoglycerol (n-C18:1) + H2O -> H+ + Glycerophosphoglycerol + Octadecenoate (n-C18:1) in the cytosol. Lysophospholipase L2 (2-acylglycerophosphoglycerol, n-C18:1), no gene assigned.
- H2O + Phosphatidylglycerophosphate (didodecanoyl, n-C12:0) -> Phosphatidylglycerol (didodecanoyl, n-C12:0) + Phosphate in the periplasm. Phosphatidylglycerol phosphate phosphatase (periplasm, n-C14:0) (EC 3.1.3.27), no gene assigned.
- H2O + Phosphatidylglycerophosphate (ditetradecanoyl, n-C14:0) -> Phosphatidylglycerol (ditetradecanoyl, n-C14:0) + Phosphate in the periplasm. Phosphatidylglycerol phosphate phosphatase (periplasm, n-C14:0), no gene assigned.
- H2O + Phosphatidylglycerophosphate (dihexadecanoyl, n-C16:0) -> Phosphate + Phosphatidylglycerol (dihexadecanoyl, n-C16:0) in the periplasm. Phosphatidylglycerol phosphate phosphatase (periplasm, n-C16:0) (EC 3.1.3.27), no gene assigned.
- H2O + Phosphatidylglycerophosphate (dihexadec-9-enoyl, n-C16:1) -> Phosphatidylglycerol (dihexadec-9-enoyl, n-C16:1) + Phosphate in the periplasm. Phosphatidylglycerol phosphate phosphatase (periplasm, n-C16:1) (EC 3.1.3.27), no gene assigned.
- H2O + Phosphatidylglycerophosphate (dioctadecanoyl, n-C18:0) -> Phosphate + Phosphatidylglycerol (dioctadecanoyl, n-C18:0) in the periplasm. Phosphatidylglycerol phosphate phosphatase (periplasm, n-C18:0) (EC 3.1.3.27), no gene assigned.
- H2O + Phosphatidylglycerophosphate (dioctadec-11-enoyl, n-C18:1) -> Phosphatidylglycerol (dioctadec-11-enoyl, n-C18:1) + Phosphate in the periplasm. Phosphatidylglycerol phosphate phosphatase (periplasm, n-C18:1) (EC 3.1.3.27), no gene assigned.
- H2O + Phosphatidylethanolamine (didodecanoyl, n-C12:0) -> Dodecanoate (n-C12:0) + 2-Acyl-sn-glycero-3-phosphoethanolamine (n-C12:0) + H+ in the periplasm. Phospholipase A1 (phosphatidylethanolamine, n-C12:0) (periplasm), no gene assigned.
- H2O + Phosphatidylethanolamine (ditetradecanoyl, n-C14:0) -> Tetradecanoate (n-C14:0) + 2-Acyl-sn-glycero-3-phosphoethanolamine (n-C14:0) + H+ in the periplasm. Phospholipase A1 (phosphatidylethanolamine, n-C14:0) (periplasm), no gene assigned.
- H2O + Phosphatidylethanolamine (ditetradec-7-enoyl, n-C14:1) -> Tetradecenoate (n-C14:1) + 2-Acyl-sn-glycero-3-phosphoethanolamine (n-C14:1) + H+ in the periplasm. Phospholipase A1 (phosphatidylethanolamine, n-C14:1) (periplasm), no gene assigned.
- H2O + Phosphatidylethanolamine (dihexadecanoyl, n-C16:0) -> 2-Acyl-sn-glycero-3-phosphoethanolamine (n-C16:0) + Hexadecanoate (n-C16:0) + H+ in the periplasm. Phospholipase A1 (phosphatidylethanolamine, n-C16:0) (periplasm) (EC 3.1.1.32), no gene assigned.
- H2O + Phosphatidylethanolamine (dihexadec-9enoyl, n-C16:1) -> 2-Acyl-sn-glycero-3-phosphoethanolamine (n-C16:1) + Hexadecenoate (n-C16:1) + H+ in the periplasm. Phospholipase A1 (phosphatidylethanolamine, n-C16:1) (periplasm), no gene assigned.
- H2O + Phosphatidylethanolamine (dioctadecanoyl, n-C18:0) -> 2-Acyl-sn-glycero-3-phosphoethanolamine (n-C18:0) + Octadecanoate (n-C18:0) + H+ in the periplasm. Phospholipase A1 (phosphatidylethanolamine, n-C18:0) (periplasm) (EC 3.1.1.32), no gene assigned.
- H2O + Phosphatidylethanolamine (dioctadec-11-enoyl, n-C18:1) -> Octadecenoate (n-C18:1) + 2-Acyl-sn-glycero-3-phosphoethanolamine (n-C18:1) + H+ in the periplasm. Phospholipase A1 (phosphatidylethanolamine, n-C18:1) (periplasm), no gene assigned.
- H2O + Phosphatidylethanolamine (didodecanoyl, n-C12:0) -> Dodecanoate (n-C12:0) + 1-Acyl-sn-glycero-3-phosphoethanolamine (n-C12:0) + H+ in the periplasm. Phospholipase A2 (phosphatidylethanolamine, n-C12:0) (periplasm), no gene assigned.
- 1-Acyl-sn-glycero-3-phosphoethanolamine (n-C12:0) + H2O -> Dodecanoate (n-C12:0) + H+ + Sn-Glycero-3-phosphoethanolamine in the periplasm. Lysophospholipase L1 (2-acylglycerophosphoethanolamine, n-C12:0) (periplasm), no gene assigned.
- Sn-Glycero-3-phosphoethanolamine + H2O -> Ethanolamine + Glycerol 3-phosphate + H+ in the periplasm. Glycerophosphodiester phosphodiesterase (Glycerophosphoethanolamine) (EC 3.1.4.2, 3.1.4.46), no gene assigned.
- H2O + Phosphatidylethanolamine (ditetradecanoyl, n-C14:0) -> Tetradecanoate (n-C14:0) + 1-Acyl-sn-glycero-3-phosphoethanolamine (n-C14:0) + H+ in the periplasm. Phospholipase A2 (phosphatidylethanolamine, n-C14:0) (periplasm), no gene assigned.
- 1-Acyl-sn-glycero-3-phosphoethanolamine (n-C14:0) + H2O -> Tetradecanoate (n-C14:0) + H+ + Sn-Glycero-3-phosphoethanolamine in the periplasm. Lysophospholipase L1 (2-acylglycerophosphoethanolamine, n-C14:0) (periplasm), no gene assigned.
- H2O + Phosphatidylethanolamine (ditetradec-7-enoyl, n-C14:1) -> 1-Acyl-sn-glycero-3-phosphoethanolamine (n-C14:1) + Tetradecenoate (n-C14:1) + H+ in the periplasm. Phospholipase A2 (phosphatidylethanolamine, n-C14:1) (periplasm), no gene assigned.
- 1-Acyl-sn-glycero-3-phosphoethanolamine (n-C14:1) + H2O -> Tetradecenoate (n-C14:1) + H+ + Sn-Glycero-3-phosphoethanolamine in the periplasm. Lysophospholipase L1 (2-acylglycerophosphoethanolamine, n-C14:1) (periplasm), no gene assigned.
- H2O + Phosphatidylethanolamine (dihexadecanoyl, n-C16:0) -> Hexadecanoate (n-C16:0) + 1-Acyl-sn-glycero-3-phosphoethanolamine (n-C16:0) + H+ in the periplasm. Phospholipase A2 (phosphatidylethanolamine, n-C16:0) (periplasm), no gene assigned.
- 1-Acyl-sn-glycero-3-phosphoethanolamine (n-C16:0) + H2O -> Hexadecanoate (n-C16:0) + H+ + Sn-Glycero-3-phosphoethanolamine in the periplasm. Lysophospholipase L1 (2-acylglycerophosphoethanolamine, n-C16:0) (periplasm), no gene assigned.
- H2O + Phosphatidylethanolamine (dihexadec-9enoyl, n-C16:1) -> 1-Acyl-sn-glycero-3-phosphoethanolamine (n-C16:1) + Hexadecenoate (n-C16:1) + H+ in the periplasm. Phospholipase A2 (phosphatidylethanolamine, n-C16:1) (periplasm), no gene assigned.
- 1-Acyl-sn-glycero-3-phosphoethanolamine (n-C16:1) + H2O -> Hexadecenoate (n-C16:1) + H+ + Sn-Glycero-3-phosphoethanolamine in the periplasm. Lysophospholipase L1 (2-acylglycerophosphoethanolamine, n-C16:1) (periplasm), no gene assigned.
- H2O + Phosphatidylethanolamine (dioctadecanoyl, n-C18:0) -> 1-Acyl-sn-glycero-3-phosphoethanolamine (n-C18:0) + Octadecanoate (n-C18:0) + H+ in the periplasm. Phospholipase A2 (phosphatidylethanolamine, n-C18:0) (periplasm), no gene assigned.
- 1-Acyl-sn-glycero-3-phosphoethanolamine (n-C18:0) + H2O -> Octadecanoate (n-C18:0) + H+ + Sn-Glycero-3-phosphoethanolamine in the periplasm. Lysophospholipase L1 (2-acylglycerophosphoethanolamine, n-C18:0) (periplasm), no gene assigned.
- H2O + Phosphatidylethanolamine (dioctadec-11-enoyl, n-C18:1) -> Octadecenoate (n-C18:1) + 1-Acyl-sn-glycero-3-phosphoethanolamine (n-C18:1) + H+ in the periplasm. Phospholipase A2 (phosphatidylethanolamine, n-C18:1) (periplasm), no gene assigned.
- 1-Acyl-sn-glycero-3-phosphoethanolamine (n-C18:1) + H2O -> Octadecenoate (n-C18:1) + H+ + Sn-Glycero-3-phosphoethanolamine in the periplasm. Lysophospholipase L1 (2-acylglycerophosphoethanolamine, n-C18:1) (periplasm), no gene assigned.
- H+ + Phosphatidylserine (didodecanoyl, n-C12:0) -> CO2 + Phosphatidylethanolamine (didodecanoyl, n-C12:0) in the cytosol. Phosphatidylserine decarboxylase (n-C12:0) (EC 4.1.1.65), no gene assigned.